Folate biosynthesis - Pasteurella multocida 36950
KEGG pathway pmp00790
Organism: Pasteurella multocida 36950 (Prokaryotes > Bacteria > other Gammaproteobacteria > Pasteurella)
Derived from the reference map by orthology, which does not show that the pathway is active here.
Class: Metabolism > Metabolism of cofactors and vitamins

Tetrahydrofolate biosynthesis, GTP => THF (module M00126, complete in this genome)
1) GTP => Formamidopyrimidine nucleoside triphosphate. GTP + H2O <=> Formamidopyrimidine nucleoside triphosphate (R00428, EC 3.5.4.16). Catalysed by GTP cyclohydrolase IA: folE (Pmu_07630).
2) Formamidopyrimidine nucleoside triphosphate => 2,5-Diaminopyrimidine nucleoside triphosphate. Formamidopyrimidine nucleoside triphosphate + H2O <=> 2,5-Diaminopyrimidine nucleoside triphosphate + Formate (R05046, EC 3.5.4.16). Catalysed by GTP cyclohydrolase IA: folE.
3) 2,5-Diaminopyrimidine nucleoside triphosphate <=> 2,5-Diamino-6-(5'-triphosphoryl-3',4'-trihydroxy-2'-oxopentyl)-amino-4-oxopyrimidine (R05048, EC 3.5.4.16). Catalysed by GTP cyclohydrolase IA: folE.
4) 2,5-Diamino-6-(5'-triphosphoryl-3',4'-trihydroxy-2'-oxopentyl)-amino-4-oxopyrimidine => 7,8-Dihydroneopterin 3'-triphosphate. 7,8-Dihydroneopterin 3'-triphosphate + H2O <=> 2,5-Diamino-6-(5'-triphosphoryl-3',4'-trihydroxy-2'-oxopentyl)-amino-4-oxopyrimidine (R04639, EC 3.5.4.16). Catalysed by GTP cyclohydrolase IA: folE.
5) 7,8-Dihydroneopterin 3'-triphosphate => Dihydroneopterin phosphate. 7,8-Dihydroneopterin 3'-triphosphate + H2O <=> Dihydroneopterin phosphate + Diphosphate (R04638, EC 3.6.1.67). Catalysed by dihydroneopterin triphosphate diphosphatase: nudB (Pmu_01870).
6) Dihydroneopterin phosphate => 7,8-Dihydroneopterin. Reaction R04621. No gene is listed for this step.
7) 7,8-Dihydroneopterin => 6-(Hydroxymethyl)-7,8-dihydropterin. 7,8-Dihydroneopterin <=> Glycolaldehyde + 6-(Hydroxymethyl)-7,8-dihydropterin (R03504, EC 4.1.2.25). Catalysed by 7,8-dihydroneopterin aldolase/epimerase/oxygenase: folB (Pmu_20810).
8) 6-(Hydroxymethyl)-7,8-dihydropterin => 6-Hydroxymethyl-7,8-dihydropterin diphosphate. ATP + 6-(Hydroxymethyl)-7,8-dihydropterin <=> AMP + 6-Hydroxymethyl-7,8-dihydropterin diphosphate (R03503, EC 2.7.6.3). Catalysed by 2-amino-4-hydroxy-6-hydroxymethyldihydropteridine diphosphokinase: folK (Pmu_09510).
9) From the product of step 7: 6-(Hydroxymethyl)-7,8-dihydropterin => Dihydropteroate. 6-(Hydroxymethyl)-7,8-dihydropterin + 4-Aminobenzoate <=> Dihydropteroate + H2O (R03066, EC 2.5.1.15). Catalysed by dihydropteroate synthase: folP (Pmu_05000); dihydropteroate synthase type 2: sul2 (Pmu_02780).
10) From the product of step 8: 6-Hydroxymethyl-7,8-dihydropterin diphosphate => Dihydropteroate. 6-Hydroxymethyl-7,8-dihydropterin diphosphate + 4-Aminobenzoate <=> Diphosphate + Dihydropteroate (R03067, EC 2.5.1.15). Catalysed by dihydropteroate synthase: folP; dihydropteroate synthase type 2: sul2.
11) Dihydropteroate => Dihydrofolate. ATP + Dihydropteroate + L-Glutamate <=> ADP + Orthophosphate + Dihydrofolate (R02237, EC 6.3.2.12, 6.3.2.17). Catalysed by dihydrofolate synthase / folylpolyglutamate synthase: folC (Pmu_07020).
12) Dihydrofolate <=> Tetrahydrofolate. Tetrahydrofolate + NAD+ <=> Dihydrofolate + NADH + H+ (R00936, EC 1.5.1.3). Catalysed by dihydrofolate reductase: folA (Pmu_14410). Alternatively: Tetrahydrofolate + NADP+ <=> Dihydrofolate + NADPH + H+ (R00939, EC 1.5.1.3). Catalysed by dihydrofolate reductase: folA.

PreQ1 biosynthesis, GTP => 7-Aminomethyl-7-deazaguanine (module M00988, complete in this genome)
1) GTP => Formamidopyrimidine nucleoside triphosphate. Reaction R00428 (folE), as in step 1 of module M00126.
2) Formamidopyrimidine nucleoside triphosphate => 2,5-Diaminopyrimidine nucleoside triphosphate. Reaction R05046 (folE), as in step 2 of module M00126.
3) 2,5-Diaminopyrimidine nucleoside triphosphate => 2,5-Diamino-6-(5'-triphosphoryl-3',4'-trihydroxy-2'-oxopentyl)-amino-4-oxopyrimidine. Reaction R05048 (folE), as in step 3 of module M00126.
4) 2,5-Diamino-6-(5'-triphosphoryl-3',4'-trihydroxy-2'-oxopentyl)-amino-4-oxopyrimidine => 7,8-Dihydroneopterin 3'-triphosphate. Reaction R04639 (folE), as in step 4 of module M00126.
5) 7,8-Dihydroneopterin 3'-triphosphate => 6-Carboxy-5,6,7,8-tetrahydropterin. 7,8-Dihydroneopterin 3'-triphosphate + H2O <=> 6-Carboxy-5,6,7,8-tetrahydropterin + Acetaldehyde + Triphosphate (R09959, EC 4.1.2.50). Catalysed by 6-pyruvoyltetrahydropterin/6-carboxytetrahydropterin synthase: queD (Pmu_11280).
6) 6-Carboxy-5,6,7,8-tetrahydropterin => 7-Carboxy-7-carbaguanine. 6-Carboxy-5,6,7,8-tetrahydropterin <=> 7-Carboxy-7-carbaguanine + Ammonia (R10002, EC 4.3.99.3). Catalysed by 7-carboxy-7-deazaguanine synthase: Pmu_11290.
7) 7-Carboxy-7-carbaguanine => 7-Cyano-7-carbaguanine. 2 ATP + Ammonia + 7-Carboxy-7-carbaguanine <=> 2 AMP + 2 Diphosphate + 7-Cyano-7-carbaguanine (R09978, EC 6.3.4.20). Catalysed by 7-cyano-7-deazaguanine synthase: queC (Pmu_11270).
8) 7-Cyano-7-carbaguanine => 7-Aminomethyl-7-carbaguanine. 7-Aminomethyl-7-carbaguanine + 2 NADP+ <=> 7-Cyano-7-carbaguanine + 2 NADPH + 2 H+ (R07605, EC 1.7.1.13). Catalysed by 7-cyano-7-deazaguanine reductase: queF (Pmu_05450).

Further reactions
* GTP => 2,5-Diamino-6-(5-phospho-D-ribosylamino)pyrimidin-4(3H)-one. GTP + 4 H2O <=> Formate + 2,5-Diamino-6-(5-phospho-D-ribosylamino)pyrimidin-4(3H)-one + 2 Orthophosphate (R00425, EC 3.5.4.25). Catalysed by GTP cyclohydrolase II: ribA (Pmu_07440).
* 7,8-Dihydroneopterin 3'-triphosphate => 6-Pyruvoyltetrahydropterin. 7,8-Dihydroneopterin 3'-triphosphate <=> 6-Pyruvoyltetrahydropterin + Triphosphate (R04286, EC 4.2.3.12). Catalysed by 6-pyruvoyltetrahydropterin/6-carboxytetrahydropterin synthase: queD.
* GTP => (8S)-3',8-Cyclo-7,8-dihydroguanosine 5'-triphosphate. GTP + S-Adenosyl-L-methionine + Reduced acceptor <=> (8S)-3',8-Cyclo-7,8-dihydroguanosine 5'-triphosphate + 5'-Deoxyadenosine + L-Methionine + Acceptor (R09394, EC 4.1.99.22). Catalysed by GTP 3',8-cyclase: moaA (Pmu_06920).
* (8S)-3',8-Cyclo-7,8-dihydroguanosine 5'-triphosphate => Precursor Z. (8S)-3',8-Cyclo-7,8-dihydroguanosine 5'-triphosphate + H2O <=> Precursor Z + Diphosphate (R11372, EC 4.6.1.17). Catalysed by cyclic pyranopterin monophosphate synthase: moaC (Pmu_06910).
* 7,8-Dihydroneopterin => 7,8-Dihydroxanthopterin. 7,8-Dihydroneopterin + Oxygen <=> 7,8-Dihydroxanthopterin + Formate + Glycolaldehyde (R11037, EC 1.13.11.81). Catalysed by 7,8-dihydroneopterin aldolase/epimerase/oxygenase: folB.
* 7,8-Dihydroneopterin <=> 7,8-Dihydromonapterin (R11073, EC 5.1.99.8). Catalysed by 7,8-dihydroneopterin aldolase/epimerase/oxygenase: folB.
* Dihydrofolate <=> Folate. Dihydrofolate + NAD+ <=> Folate + NADH + H+ (R02235, EC 1.5.1.3). Catalysed by dihydrofolate reductase: folA.
* Folate => Tetrahydrofolate. Tetrahydrofolate + 2 NAD+ <=> Folate + 2 NADH + 2 H+ (R00937, EC 1.5.1.3). Catalysed by dihydrofolate reductase: folA.
* Tetrahydrofolate <=> THF-L-glutamate. ATP + Tetrahydrofolate + L-Glutamate <=> ADP + Orthophosphate + THF-L-glutamate (R00942, EC 6.3.2.17). Catalysed by dihydrofolate synthase / folylpolyglutamate synthase: folC.
* Folate => Tetrahydrofolate. Tetrahydrofolate + 2 NADP+ <=> Folate + 2 NADPH + 2 H+ (R00940, EC 1.5.1.3). Catalysed by dihydrofolate reductase: folA.
* Dihydrofolate <=> Folate. Dihydrofolate + NADP+ <=> Folate + NADPH + H+ (R02236, EC 1.5.1.3). Catalysed by dihydrofolate reductase: folA.
* 7,8-Dihydrobiopterin => Tetrahydrobiopterin. Tetrahydrobiopterin + NADP+ <=> 7,8-Dihydrobiopterin + NADPH + H+ (R11765, EC 1.5.1.3). Catalysed by dihydrofolate reductase: folA.
* Chorismate => 4-Amino-4-deoxychorismate. Chorismate + L-Glutamine <=> 4-Amino-4-deoxychorismate + L-Glutamate (R01716, EC 2.6.1.85). Catalysed by para-aminobenzoate synthetase component II: Pmu_17170; para-aminobenzoate synthetase component I: Pmu_17180.
* 4-Amino-4-deoxychorismate => 4-Aminobenzoate. 4-Amino-4-deoxychorismate <=> 4-Aminobenzoate + Pyruvate (R05553, EC 4.1.3.38). Catalysed by 4-amino-4-deoxychorismate lyase: Pmu_17190.
* THF-polyglutamate <=> THF-polyglutamate. ATP + THF-polyglutamate(n) + L-Glutamate <=> ADP + Orthophosphate + THF-polyglutamate(n+1) (R04241, EC 6.3.2.17). Catalysed by dihydrofolate synthase / folylpolyglutamate synthase: folC.

Modules complete in this genome
* Tetrahydrofolate biosynthesis, GTP => THF (M00126)
* Molybdenum cofactor biosynthesis, GTP => molybdenum cofactor (M00880)
* PreQ1 biosynthesis, GTP => 7-Aminomethyl-7-deazaguanine (M00988)
